One subsystem of Path2Models BMID000000141178, a genome-scale metabolic model of Lactobacillus acidophilus (strain ATCC 700396 / NCK56 / N2 / NCFM): 2 reactions and 3 genes.
The model assigns no subsystems; reactions are grouped by the KEGG pathway of their KEGG reaction, so a group may be only a fragment of its pathway. Arrows are two-way because the pipeline did not curate directions.

1. acetaldehyde:NAD+ oxidoreductase (CoA-acetylating), EC 1.2.1.10
   H(+) + NADH(2-) + acetyl-CoA(4-) <-> CoA + acetaldehyde + NAD(+)  (intracellular)
   Genes: LBA0461

2. Phenylethylalcohol:NAD+ oxidoreductase, EC 1.1.1.1, 1.1.1.90
   H(+) + NADH(2-) + phenylacetaldehyde <-> 2-phenylethanol + NAD(+)  (intracellular)
   Genes: MetaCyc_GJO8_1822_MONOMER or MetaCyc_GJO8_1823_MONOMER

Genes: LBA0461, MetaCyc_GJO8_1822_MONOMER, MetaCyc_GJO8_1823_MONOMER

Subsystem: Phenylalanine metabolism